One subsystem of AGORA2 Fusobacterium nucleatum subsp nucleatum ATCC 23726, a genome-scale metabolic model of Fusobacterium nucleatum subsp nucleatum ATCC 23726, version 2.01: 4 reactions and 4 genes.

- ATP + Dimethylallyl diphosphate + H+ <=> Isopentenyladenosine-5-triphosphate + Diphosphate in the cytosol. 2-Isopentenyl-diphosphate:ATP delta2-isopentenyltransferase, encoded by WP_080550152.1 or C4N14_RS02745.
- O-Acetyl-L-serine + trans-Zeatin <=> Acetate + H+ + Lupinate in the cytosol. O-Acetyl-L-serine acetate-lyase (adding N6-substituted adenine), encoded by WP_005902242.1.
- ADP + Dimethylallyl diphosphate + H+ <=> Isopnetenyladenosine-5-diphosphate + Diphosphate in the cytosol. 2-Isopentenyl-diphosphate:ADP delta2-isopentenyltransferase, encoded by WP_080550152.1 or C4N14_RS02745.
- 2-[(2R,5Z)-2-Carboxy-4-methylthiazol-5(2H)-ylidene]ethyl phosphate <=> 4-Methyl-5-[2-(phosphonooxy)ethyl]-1,3-thiazole-2-carboxylate in the cytosol. Thiazole tautomerase (TenI), encoded by 525283.3.2019_3.peg.

Genes: WP_080550152.1, C4N14_RS02745, WP_005902242.1, 525283.3.2019_3.peg

Subsystem: Zeatin biosynthesis